Fructose and mannose metabolism in Faecalibacterium prausnitzii
Subsystem of 853.268 (emmamglass/ProbioticsAndWomensHealth), a genome-scale metabolic model of Faecalibacterium prausnitzii. It holds 10 reactions and 16 genes.
The model file names no subsystems; reactions are grouped by the subsystem or pathway that their identifiers have in BiGG, VMH, KEGG or MetaCyc, so a group may be only a fragment of its pathway.
The model names genes by KEGG entries, such as fpra:CG447_12505. These are probably homologs, not this organism's own genes.

1. D-Allose-6-Phosphate Aldose-Ketose-Isomerase, EC 5.3.1.-
   D-Allose 6-phosphate <-> Allulose 6-phosphate  (cytosol)
   Genes: fpra:CG447_12505 or sde:Sde_0612

2. Protein-N(pai)-phosphohistidine:sugar N(pai)-phosphotransferase, EC 2.7.1.69
   D-Mannitol + Protein N-pros-phosphohistidine <-> Protein histidine + 1-O-phosphonato-D-mannitol  (cytosol)
   Genes: dat:HRM2_08670

3. Protein-N(pai)-phosphohistidine:sugar N(pai)-phosphotransferase, EC 2.7.1.69
   D-Fructose + Protein N-pros-phosphohistidine <-> D-fructose-1-phosphate + Protein histidine  (cytosol)
   Genes: vbs:EGM51_02245

4. Fructose-1-Phosphate Kinase, EC 2.7.1.56
   D-fructose-1-phosphate + ATP <-> ADP + H+ + D-fructose-1,6-bisphosphate  (cytosol)
   Genes: fpa:FPR_05450

5. D-Fructose 1-phosphate D-glyceraldehyde-3-phosphate-lyase, EC 4.1.2.13
   D-fructose-1-phosphate <-> D-Glyceraldehyde + Glycerone-phosphate  (cytosol)
   Genes: fpr:FP2_25510 or htl:HPTL_0834

6. Protein-N(pai)-phosphohistidine:sugar N(pai)-phosphotransferase, EC 2.7.1.69
   beta-D-Mannose + Protein N-pros-phosphohistidine <-> D-mannose-6-phosphate + Protein histidine  (cytosol)
   Genes: lzh:D1B17_12095

7. Mannose-1-Phosphate Guanylyltransferase, EC 2.7.7.13
   D-Mannose1-phosphate + GTP -> PPi + GDP-mannose  (cytosol)
   Genes: ful:C4N20_04100

8. D-Glucitol:NAD+ 2-oxidoreductase, EC 1.1.1.124, 1.1.1.138, 1.1.1.14
   NAD + Sorbitol <-> NADH + H+ + D-Fructose  (cytosol)
   Genes: fpr:FP2_13950

9. ATP:D-fructose 6-phosphotransferase, EC 2.7.1.1, 2.7.1.4
   ATP + D-Fructose <-> ADP + H+ + 6-O-phosphonato-beta-D-fructofuranose  (cytosol)
   Genes: fpr:FP2_08640 or fpr:FP2_13980 or fpr:FP2_24710

10. Diphosphate:Beta-D-Fructose-6-Phosphate 1-Phosphotransferase, EC 2.7.1.90
   PPi + 6-O-phosphonato-beta-D-fructofuranose <-> 1,6-di-O-phosphonato-beta-D-fructofuranose + Phosphate + H+  (cytosol)
   Genes: fpra:CG447_05920 or fpra:CG447_00670 or fpa:FPR_20400

Genes: fpra:CG447_05920, fpra:CG447_00670, fpa:FPR_20400, fpr:FP2_08640, fpr:FP2_13980, fpr:FP2_24710, fpra:CG447_12505, sde:Sde_0612, dat:HRM2_08670, fpa:FPR_05450, ful:C4N20_04100, fpr:FP2_25510, htl:HPTL_0834, fpr:FP2_13950, vbs:EGM51_02245, lzh:D1B17_12095